A KEGG organism pathway
Organism: Mesomycoplasma hyopneumoniae 7448 (Prokaryotes > Bacteria > Mycoplasmatota > Mesomycoplasma)
Projected from a reference pathway through KEGG orthologs, so not all of it need apply to this organism.
Only part of this genome's gene assignments is listed here.

[Reactions]
Starch => D-Glucose 1-phosphate. Starch + Orthophosphate <=> Amylose + D-Glucose 1-phosphate (R02111, EC 2.4.1.1). Catalysed by pullulanase: pulA (MHP7448_0587).
D-Glucose => D-Glucose 6-phosphate. ATP + D-Glucose <=> ADP + D-Glucose 6-phosphate (R00299, EC 2.7.1.2). Catalysed by glucokinase: glck (MHP7448_0517).
D-Glucose 6-phosphate <=> D-Fructose 6-phosphate (R00771, EC 5.3.1.9). Catalysed by glucose-6-phosphate isomerase: pgiB (MHP7448_0531).

Name of this pathway: Starch and sucrose metabolism - Mesomycoplasma hyopneumoniae 7448
KEGG pathway mhp00500
Class: Metabolism > Carbohydrate metabolism
